Exchange and demand reactions in an organism or community that the file does not name
Subsystem of Prevotella_SEED_model (itsamit/BovineGut), a genome-scale metabolic model of an organism or community that the file does not name. It holds 79 reactions.

Boundary reactions, extracellular_0, both ways: H+; Adenosine; Fumarate; Succinate; Pb; Deoxyuridine; L-Proline; Na+; Cd2+; Inosine; H2O; Cytidine; Cu2+; Thymidine; chromate; NH3; Deoxyadenosine; Uridine; D-Glucose; Deoxycytidine; Dulcose; Xylose; L-Aspartate; Deoxyguanosine; Glucuronate; L-Asparagine; Deoxyinosine; D-Galacturonate; Galactose; Mg; L-Lactate; fe3; Guanosine; Cl-; Hg2+; Phosphate; HYXN; Sulfate; O2; Uracil; K+; L-Malate; L-Lysine; CO2; Co2+; Zn2+; Mn2+; Oxidized glutathione; L-Phenylalanine; ocdca; L-Methionine; Menaquinone 7; Myristic acid; L-Arginine; Ca2+; Putrescine; H2S2O3; L-Tyrosine; L-Isoleucine; Folate; Thiamine phosphate; 4-Hydroxybenzoate; Riboflavin; Spermidine; N2; Heme; 4-Hydroxy-benzylalcohol; Glycolaldehyde; Acetate; Propionate; Formate; H2S; Cellulose; CELB.
Boundary reactions, cytosol_0, both ways: 4-5-dihydroxy-2-3-pentanedione; glycogen(n-1).
Boundary reactions, cytosol_0, closed by default: 2-Oxoglutarate.
Boundary reactions, extracellular_0, leaves the system: Biomass; ACP.